4,5-dichlorocatechol degradation in an organism or community that the file does not name
Subsystem of Generated from BioCyc Pathway/Genome Database (SystemsBioinformatics/pub-data), a genome-scale metabolic model of an organism or community that the file does not name. It holds 9 reactions and 1 gene.

1. RXN-17092
   2-chloro-2-(2-chloro-5-oxofuran-2-yl)acetate => 5-chloro-trans-dienelactone + chloride + H+  (CCO-CYTOSOL)
   Note: BIOCYC: RXN-17092

2. RXN-9887, EC 3.1.1.45
   5-chloro-trans-dienelactone + H2O => 5-chloromaleylacetate + H+  (CCO-CYTOSOL)
   Genes: BP1256
   Note: BIOCYC: RXN-9887

3. RXN-9885-CPD-19731/NAD//CPD-10634/NADH/PROTON.37., EC 1.3.1.32
   5-chloromaleylacetate + NADH + H+ => NAD+ + 5-chloro-3-oxoadipate  (CCO-CYTOSOL)
   Note: BIOCYC: RXN-9885

4. RXN-18362
   5-chloro-3-oxoadipate => 2-maleylacetate + chloride + H+  (CCO-CYTOSOL)
   Note: BIOCYC: RXN-18362

5. MALEYLACETATE-REDUCTASE-RXN-3-KETO-ADIPATE/NAD//CPD-294/NADH/PROTON.40., EC 1.3.1.32
   NADH + 2-maleylacetate + H+ => 3-oxoadipate + NAD+  (CCO-CYTOSOL)
   Note: BIOCYC: MALEYLACETATE-REDUCTASE-RXN

6. MALEYLACETATE-REDUCTASE-RXN-3-KETO-ADIPATE/NADP//CPD-294/NADPH/PROTON.42., EC 1.3.1.32
   NADPH + 2-maleylacetate + H+ => 3-oxoadipate + NADP+  (CCO-CYTOSOL)
   Note: BIOCYC: MALEYLACETATE-REDUCTASE-RXN

7. RXN-9885-CPD-19731/NADP//CPD-10634/NADPH/PROTON.39., EC 1.3.1.32
   NADPH + 5-chloromaleylacetate + H+ => NADP+ + 5-chloro-3-oxoadipate  (CCO-CYTOSOL)
   Note: BIOCYC: RXN-9885

8. RXN-9886, EC 5.5.1.7
   2-chloro-2-(2-chloro-5-oxofuran-2-yl)acetate <=> 2,3-dichloro-cis,cis-muconate + H+  (CCO-CYTOSOL)
   Note: BIOCYC: RXN-9886

9. RXN-9884, EC 1.13.11.-
   4,5-dichlorobenzene-1,2-diol + oxygen => 2,3-dichloro-cis,cis-muconate + 2 H+  (CCO-CYTOSOL)
   Note: BIOCYC: RXN-9884